AGORA2 Alcaligenes faecalis subsp faecalis NCIB 8687: Pentose and glucuronate interconversions
Organism: Alcaligenes faecalis subsp faecalis NCIB 8687
6 reactions and 7 genes.

1. arabinose-5-phosphate isomerase (A5PISO), EC 5.3.1.13
   D-ribulose 5-phosphate(2-) <=> D-Arabinose 5-phosphate  (cytosol)
   Genes: g.24921.CDS.1532

2. L-arabinitol:NADP oxidoreductase (ABTOXy), EC 1.1.1.21
   L-arabinitol + NADP+ <=> L-arabinose + H+ + NADPH  (cytosol)
   Genes: g.24921.CDS.3095

3. D ribose aldose ketose isomerase (DRIBI)
   D-ribose <=> D-ribulose  (cytosol)
   Genes: g.24921.CDS.202

4. L-ribulose-5-phosphate 3-epimerase (RB5PE), EC 5.1.3.22, 5.-.-.-
   L-Ribulose 5-phosphate <=> L-Xylulose 5-phosphate  (cytosol)
   Genes: 1156918.4.2864_38.peg

5. UDPglucoseNAD+ oxidoreductase (UDPGDr), EC 1.1.1.22
   H2O + 2 NAD+ + UDPglucose <=> 3 H+ + 2 NADH + UDP-D-glucuronate  (cytosol)
   Genes: g.24921.CDS.2747 or g.24921.CDS.3157

6. xylose isomerase (XYLI1), EC 5.3.1.5
   aldehydo-D-xylose <=> D-xylulose  (cytosol)
   Genes: g.24921.CDS.3059